One subsystem of AGORA2 Salmonella enterica subsp enterica serovar Agona str 15 H 03, a genome-scale metabolic model of Salmonella enterica subsp enterica serovar Agona str 15 H 03, version 2.01: 19 reactions and 27 genes.

- ATP + 5-Phospho-alpha-D-ribose 1-diphosphate -> Diphosphate + 1-(5-Phosphoribosyl)-ATP in the cytosol. ATP phosphoribosyltransferase (EC 2.4.2.17), encoded by 1265680.3.2956_1.peg. MetaNetX MNXR68424.
- H2O + 1-(5-Phosphoribosyl)-ATP -> H+ + Diphosphate + 1-(5-Phosphoribosyl)-AMP in the cytosol. phosphoribosyl-ATP pyrophosphatase (EC 3.6.1.31), encoded by 1265680.3.2949_5_4.peg. MetaNetX MNXR4426.
- H2O + 1-(5-Phosphoribosyl)-AMP -> 1-(5-Phosphoribosyl)-5-[(5-phosphoribosylamino)methylideneamino]imidazole-4-carboxamide in the cytosol. phosphoribosyl-AMP cyclohydrolase (EC 3.5.4.19), encoded by 1265680.3.2949_5_4.peg. MetaNetX MNXR4424.
- 1-(5-Phosphoribosyl)-5-[(5-phosphoribosylamino)methylideneamino]imidazole-4-carboxamide <-> 5-[(5-phospho-1-deoxyribulos-1-ylamino)methylideneamino]-1-(5-phosphoribosyl)imidazole-4-carboxamide in the cytosol. 1-(5-phosphoribosyl)-5-[(5-phosphoribosylamino)methylideneamino)imidazole-4-carboxamide isomerase (EC 5.3.1.16), encoded by 1265680.3.2951_6.peg. MetaNetX MNXR4439.
- L-glutamine + 5-[(5-phospho-1-deoxyribulos-1-ylamino)methylideneamino]-1-(5-phosphoribosyl)imidazole-4-carboxamide -> 5-Amino-1-(5-Phospho-D-ribosyl)imidazole-4-carboxamide + D-erythro-1-(Imidazol-4-yl)glycerol 3-phosphate + L-glutamate + H+ in the cytosol. Imidazole-glycerol-3-phosphate synthase (EC 2.4.2.-), encoded by 1265680.3.2952_7.peg. MetaNetX MNXR31741.
- D-erythro-1-(Imidazol-4-yl)glycerol 3-phosphate -> H2O + 3-(Imidazol-4-yl)-2-oxopropyl phosphate in the cytosol. imidazoleglycerol-phosphate dehydratase (EC 4.2.1.19), encoded by 1265680.3.2953_11_8.peg. MetaNetX MNXR3090.
- 2-Oxoglutarate + L-Histidinol phosphate <-> L-glutamate + 3-(Imidazol-4-yl)-2-oxopropyl phosphate in the cytosol. Histidinol-phosphate aminotransferase (EC 2.6.1.9), encoded by 1265680.3.2954_9.peg. MetaNetX MNXR31722.
- H2O + L-Histidinol phosphate -> L-Histidinol + phosphate in the cytosol. histidinol-phosphatase (EC 3.1.3.15), encoded by 1265680.3.2953_11_8.peg. MetaNetX MNXR2969.
- H2O + L-Histidinol + 2 NAD+ -> 3 H+ + L-histidine + 2 NADH in the cytosol. histidinol dehydrogenase (EC 1.1.1.23), encoded by 1265680.3.2955_15.peg. MetaNetX MNXR2968.
- L-histidine -> Ammonium + Urocanate in the cytosol. Histidase (EC 4.3.1.3), encoded by WP_001095229.1 or SA15_RS25060. MetaNetX MNXR83116.
- H2O + Urocanate -> 4-Imidazolone-5-propanoate in the cytosol. Urocanase (EC 4.2.1.49), encoded by SA15_RS25065 or WP_001115217.1. KEGG R02914; MetaNetX MNXR105150.
- 4-Imidazolone-5-propanoate + H2O -> N-Formimidoyl-L-glutamate + H+ in the cytosol. Imidazolonepropionase (EC 3.5.2.7), encoded by WP_001249477.1 or SA15_RS25080. Rhea 23663; KEGG R02288; MetaNetX MNXR100896.
- N-Formimidoyl-L-glutamate + H2O + H+ -> Formamide + L-glutamate in the cytosol. formimidoylglutamase (EC 3.5.3.8), encoded by SA15_RS25075 or SA15_RS28110. MetaNetX MNXR33152.
- H+ + L-histidine -> CO2 + Histamine in the cytosol. Histidine Decarboxylase (EC 4.1.1.22, 4.1.1.28), encoded by WP_001005548.1 or SA15_RS22095. Rhea 20843; KEGG R01167; MetaNetX MNXR100581.
- L-Histidinol + NAD+ <-> H+ + L-Histidinal + NADH in the cytosol. L-histidinol:NAD+ oxidoreductase, encoded by (SA15_RS20165 or WP_000009622.1) or (WP_000009622.1 or SA15_RS20165). MetaNetX MNXR58251.
- H2O + L-Histidinal + NAD+ -> 2 H+ + L-histidine + NADH in the cytosol. L-histidinal:NAD+ oxidoreductase, encoded by (SA15_RS20165 or WP_000009622.1) or (WP_000009622.1 or SA15_RS20165). MetaNetX MNXR59227.
- H2O + imidazole-4-acetaldehyde + NAD+ -> 2 H+ + imidazol-4-ylacetate + NADH in the cytosol. Imidazole Acetaldeyde Dehydrogenase (EC 1.2.1.3), encoded by WP_000183988.1 or SA15_RS07905 or WP_000985847.1 or WP_001075642.1 or WP_000153505.1 or WP_001097674.1. Rhea 31062; KEGG R04065; MetaNetX MNXR95745.
- H2O + Indole-3-acetamide -> indole-3-acetate + Ammonium in the cytosol. iad[c] amidohydrolase (EC 3.5.1.4), encoded by SA15_RS16750. MetaNetX MNXR81679.
- H2O + N-Formyl-L-aspartate <-> L-aspartate + Formate in the cytosol. N-Formyl-L-aspartate amidohydrolase, encoded by SA15_RS18565.

Subsystem: Histidine metabolism